Cardiolipin Biosynthesis CL(14:1(9Z)/16:0/16:0/24:0) (PW011001)

Organism: Saccharomyces cerevisiae S288C
Source: YMDB

Proteins:
Probable 1-acyl-sn-glycerol-3-phosphate acyltransferase (SLC1, YDL052C, P33333); Glycerol-3-phosphate O-acyltransferase 1 (GPT1, YBL011W, P32784); Glycerol-3-phosphate O-acyltransferase 2 (GPT2, YKR067W, P36148); Lysophospholipid acyltransferase (ALE1, YOR175C, Q08548); CDP-diacylglycerol--glycerol-3-phosphate 3-phosphatidyltransferase (PGS1, YCL004W, P25578); Phosphatidate cytidylyltransferase (CDS1, YBR029C, P38221); Cardiolipin synthase (CRD1, YDL142C, Q07560); Lipase 5 (TGL5, YOR081C, Q12043); Lipase 4 (TGL4, YKR089C, P36165); Phosphatidylglycerophosphatase GEP4, mitochondrial (GEP4, YHR100C, P38812); Taz1p (N1NWI7); Cld1p (N1P9W4); Mitochondrial distribution and morphology protein 35 (MDM35, YKL053C-A, O60200); Mitochondrial distribution and morphology protein 10 (MDM10, YAL010C, P18409); Maintenance of mitochondrial morphology protein 1 (MMM1, YLL006W, P41800); Mitochondrial distribution and morphology protein 34 (MDM34, YGL219C, P53083); Phosphatidate cytidylyltransferase, mitochondrial (TAM41, YGR046W, P53230); Protein UPS1, mitochondrial (UPS1, YLR193C, Q05776); Lysophosphatidic acid:oleoyl-CoA acyltransferase 1 (LOA1, YPR139C, Q06508); Mitochondrial distribution and morphology protein 12 (MDM12, YOL009C, Q92328)

Metabolites:
Coenzyme A; Glycerol 3-phosphate; Pyrophosphate; LPA(16:0/0:0); Cytidine triphosphate; Palmityl-CoA; Dihydroxyacetone phosphate; Cytidine monophosphate; NADPH; NADP; hexadec-2-enoyl-CoA; palmitoyl-CoA; hydron; water; phosphate; PA(14:1(9Z)/16:0); PA(16:0/16:1(9Z)); CL(14:1(9Z)/16:0/16:0/24:0); 1-MLCL(0:0/16:0/16:0/24:0); 2-MLCL(16:0/16:0/24:0/0:0); CDP-DG(14:1(9Z)/16:0); CDP-DG(16:0/24:0); PGP(14:1(9Z)/16:0); PG(14:1(9Z)/16:0); Glycerone phosphate

Reactions of these enzymes among the pathway's metabolites:
1. PA(14:1(9Z)/16:0) + Hydrogen Ion + Cytidine triphosphate => Pyrophosphate + CDP-DG(14:1(9Z)/16:0); enzyme: Phosphatidate cytidylyltransferase (CDS1), Phosphatidate cytidylyltransferase, mitochondrial (TAM41)
2. CDP-DG(14:1(9Z)/16:0) + Glycerol 3-phosphate => PGP(14:1(9Z)/16:0) + Hydrogen Ion + Cytidine monophosphate; enzyme: CDP-diacylglycerol--glycerol-3-phosphate 3-phosphatidyltransferase (PGS1)
3. PGP(14:1(9Z)/16:0) + Water => Phosphate + PG(14:1(9Z)/16:0); enzyme: Phosphatidylglycerophosphatase GEP4, mitochondrial (GEP4)
4. PG(14:1(9Z)/16:0) + CDP-DG(16:0/24:0) => Cytidine monophosphate + Hydrogen Ion + CL(14:1(9Z)/16:0/16:0/24:0); enzyme: Cardiolipin synthase (CRD1)
5. CL(14:1(9Z)/16:0/16:0/24:0) => 1-MLCL(0:0/16:0/16:0/24:0); enzyme: Cld1p (N1P9W4)
6. 2-MLCL(16:0/16:0/24:0/0:0) => CL(14:1(9Z)/16:0/16:0/24:0); enzyme: Taz1p (N1NWI7)